# Sulfur Metabolism (SMP0441562)

Organism: Escherichia coli IHE3034
Category: Metabolite Pathway / Metabolic

## Summary
The sulfur metabolism pathway starts in three possible ways. The first is the uptake of sulfate through an active transport reaction via a sulfate transport system containing an ATP-binding protein which hydrolyses ATP. Sulfate is converted by the sulfate adenylyltransferase enzymatic complex to adenosine phosphosulfate through the addition of adenine from a molecule of ATP, along with one phosphate group. Adenosine phosphosulfate is further converted to phoaphoadenosine phosphosulfate through an ATP hydrolysis and dehydrogenation reaction by the adenylyl-sulfate kinase. Phoaphoadenosine phosphosulfate is finally dehydrogenated and converted to sulfite by phosphoadenosine phosphosulfate reductase. This reaction requires magnesium, and adenosine 3',5'-diphosphate is the bi-product. A thioredoxin is also oxidized. Sulfite can also be produced from the dehydrogenation of cyanide along with the conversion of thiosulfate to thiocyanate by the thiosulfate sulfurtransferase enzymatic complex. Sulfite next undergoes a series of reactions that lead to the production of pyruvic acid, which is a precursor for pathways such as gluconeogenesis. The first reaction in this series is the conversion of sulfite to hydrogen sulfide through hygrogenation and the deoxygenation of sulfite to form a water molecule. The reaction is catalyzed by the sulfite reductase [NADPH] flavoprotein alpha and beta components. Siroheme, 4Fe-4S, flavin mononucleotide, and FAD function as cofactors or prosthetic groups. Hydrogen sulfide next undergoes dehydrogenation in a reversible reaction to form L-Cysteine and acetic acid, via the cysteine synthase complex and the coenzyme pyridoxal 5'-phosphate. L-Cysteine is dehydrogenated and converted to 2-aminoacrylic acid (a bronsted acid) and hydrogen sulfide(which may be reused) by a larger enzymatic complex composed of cysteine synthase A/B, protein malY, cystathionine-β-lyase, and tryptophanase, along with the coenzyme pyridoxal 5'-phosphate. 2-aminoacrylic acid isomerizes to 2-iminopropanoate, which along with a water molecule and a hydrogen ion is lastly converted to pyruvic acid and ammonium in a spontaneous fashion. The second possible initial starting point for sulfur metabolism is the import of taurine(an alternate sulfur source) into the cytoplasm via the taurine ABC transporter complex. Taurine, oxoglutaric acid, and oxygen are converted to sulfite by the alpha-ketoglutarate-dependent taurine dioxygenase. Carbon dioxide, succinic acid, and aminoacetaldehyde are bi-products of this reaction. Sulfite next enters pyruvic acid synthesis as already described. The third variant of sulfur metabolism starts with the import of an alkyl sulfate into the cytoplasm via an aliphatic sulfonate ABC transporter complex which hydrolyses ATP. The alkyl sulfate is dehydrogenated and along with oxygen is converted to sulfite and an aldehyde by the FMNH2-dependent alkanesulfonate monooxygenase enzyme. Water and flavin mononucleotide(which is used in a subsequent reaction as a prosthetic group) are also produced. Sulfite is next converted to pyruvic acid by the process already described.

## References
PMID 2185135, PMID 1316900, PMID 9278503, PMID 16738553, PMID 1332767, PMID 10506196, PMID 8905232, PMID 8955387, PMID 3045764, PMID 1712397, PMID 9097039, PMID 14672665